Methylglyoxal Metabolism in Escherichia coli (genome 562.29139)
Subsystem of BiGGr 562_29139, a genome-scale metabolic model of Escherichia coli (genome 562.29139). It holds 9 reactions and 12 genes.
The model file names no subsystems; reactions are grouped by the subsystem or pathway that their identifiers have in BiGG, VMH, KEGG or MetaCyc, so a group may be only a fragment of its pathway.

1. methylglyoxal synthase, EC 4.2.3.3
   glycerone phosphate(2-) => methylglyoxal + hydrogenphosphate  (cytosol)
   Genes: MJBMFKBN_03817

2. lactoylglutathione lyase, EC 4.4.1.5
   glutathionate(1-) + methylglyoxal => (R)-S-lactoylglutathionate(1-)  (cytosol)
   Genes: MJBMFKBN_03117

3. hydroxyacylglutathione hydrolase, EC 3.1.2.6
   water + (R)-S-lactoylglutathionate(1-) => glutathionate(1-) + hydron + (R)-lactate  (cytosol)
   Genes: MJBMFKBN_04653

4. aldose reductase (methylglyoxal), EC 1.1.1, 1.1.1.-
   hydron + methylglyoxal + NADPH(4-) => hydroxyacetone + NADP(3-)  (cytosol)
   Genes: MJBMFKBN_01581 or MJBMFKBN_04658 or MJBMFKBN_02984 or MJBMFKBN_01590 or (MJBMFKBN_04591 and MJBMFKBN_04594)

5. L-Lactaldehyde:NADP+ 1-oxidoreductase, EC 1.1.1.283, 1.2.1.49
   hydron + methylglyoxal + NADPH(4-) => (S)-lactaldehyde + NADP(3-)  (cytosol)

6. D-Lactaldehyde:NAD+ 1-oxidoreductase, EC 1.1.1.78, 1.1.1.79
   hydron + methylglyoxal + NADH(2-) => (R)-lactaldehyde + NAD(1-)  (cytosol)
   Genes: MJBMFKBN_00612

7. aldose reductase (methylglyoxal) (nadh)
   hydron + methylglyoxal + NADH(2-) => hydroxyacetone + NAD(1-)  (cytosol)
   Genes: MJBMFKBN_02994

8. glyoxalase III, EC 4.2.1.130
   water + methylglyoxal => hydron + (R)-lactate  (cytosol)
   Genes: MJBMFKBN_02745

9. Aminoacetone:oxygen oxidoreductase(deaminating)(flavin-containing), EC 1.4.3.21, 1.4.3.4, 1.4.3.6
   ammonioacetone + water + dioxygen => hydrogen peroxide + methylglyoxal + ammonium  (cytosol)